Organism: Mus musculus
Category: Metabolic

Summary
A triglyceride (TG, triacylglycerol, TAG, or triacylglyceride) is an ester derived from glycerol and three fatty acids. Triglycerides are the main constituents of body fat in humans and other animals, as well as vegetable fat. They are also present in the blood to enable the bidirectional transference of adipose fat and blood glucose from the liver, and are a major component of human skin oils (Wikipedia). De novo biosynthesis of triglycerides is also known as the phosphatidic acid pathway, and it is mainly associated with the liver and adipose tissue. All membrane-localized enzymes are coloured dark green in the image. First, dihydroxyacetone phosphate (or glycerone phosphate) from glycolysis is used by the cytosolic enzyme glycerol-3-phosphate dehydrogenase [NAD(+)] to synthesize sn-glycerol 3-phosphate. Second, the mitochondrial outer membrane enzyme glycerol-3-phosphate acyltransferase esterifies an acyl-group to the sn-1 position of sn-glycerol 3-phosphate to form 1-acyl-sn-glycerol 3-phosphate (lysophosphatidic acid or LPA). The next three steps are localized to the endoplasmic reticulum membrane. The enzyme 1-acyl-sn-glycerol-3-phosphate acyltransferase converts LPA into phosphatidic acid (1,2-diacyl-sn-glycerol 3-phosphate) by esterifying an acyl-group to the sn-2 position of the glycerol backbone. Next, magnesium-dependent phosphatidate phosphatase catalyzes the conversion of phosphatidic acid into diacylglycerol. Last, the enzyme diacylglycerol O-acyltransferase synthesizes triacylglycerol from diacylglycerol and a fatty acyl-CoA.

Proteins
Diacylglycerol O-acyltransferase 1 (Dgat1, Q9Z2A7); Glycerol-3-phosphate acyltransferase 1, mitochondrial (Gpam, Q61586); Phosphatidate phosphatase LPIN1 (Lpin1, Q91ZP3); 1-acyl-sn-glycerol-3-phosphate acyltransferase beta (Agpat2, Q8K3K7); Glycerol-3-phosphate dehydrogenase [NAD(+)], cytoplasmic (Gpd1, P13707)

Metabolites
Coenzyme A; DG(16:1(9Z)/20:3(5Z,8Z,11Z)/0:0); Dihydroxyacetone phosphate; Docosadienoyl-CoA; Glycerol 3-phosphate; Hydrogen Ion; LPA(16:1(9Z)/0:0); Meadoyl-CoA; NAD; NADH; PA(16:1(9Z)/20:3(5Z,8Z,11Z)); Palmitoleyl-CoA; Phosphate; TG(16:1(9Z)/20:3(5Z,8Z,11Z)/22:2(13Z,16Z)); Water

Reactions
1. NADH + Dihydroxyacetone phosphate + Hydrogen Ion => NAD + Glycerol 3-phosphate; enzyme: Glycerol-3-phosphate dehydrogenase [NAD(+)], cytoplasmic (Gpd1)
2. Palmitoleyl-CoA + Glycerol 3-phosphate => Coenzyme A + LPA(16:1(9Z)/0:0); enzyme: Glycerol-3-phosphate acyltransferase 1, mitochondrial (Gpam)
3. Transport: LPA(16:1(9Z)/0:0) [Mitochondrial Outer Membrane] => LPA(16:1(9Z)/0:0) [Endoplasmic Reticulum Membrane]
4. LPA(16:1(9Z)/0:0) + Meadoyl-CoA => Coenzyme A + PA(16:1(9Z)/20:3(5Z,8Z,11Z)); enzyme: 1-acyl-sn-glycerol-3-phosphate acyltransferase beta (Agpat2)
5. Water + PA(16:1(9Z)/20:3(5Z,8Z,11Z)) => Phosphate + DG(16:1(9Z)/20:3(5Z,8Z,11Z)/0:0); enzyme: Phosphatidate phosphatase LPIN1 (Lpin1)
6. Docosadienoyl-CoA + DG(16:1(9Z)/20:3(5Z,8Z,11Z)/0:0) => Coenzyme A + TG(16:1(9Z)/20:3(5Z,8Z,11Z)/22:2(13Z,16Z)); enzyme: Diacylglycerol O-acyltransferase 1 (Dgat1)

Linked pathways
Glycolysis via Dihydroxyacetone phosphate

Pathway: De Novo Triacylglycerol Biosynthesis TG(16:1(9Z)/20:3(5Z,8Z,11Z)/22:2(13Z,16Z)) (SMP0065699, PW066709)